AGORA2 Escherichia coli KTE15: Citric acid cycle
Organism: Escherichia coli KTE15
26 reactions and 47 genes.

reaction | equation | compartment | EC | gene rule | PMID
ACONTa: aconitase (half-reaction A, Citrate hydro-lyase) | Citrate <=> cis-Aconitate + H2O | cytosol | 4.2.1.3 | WCU_RS00415 or ((WCU_RS18315 or WP_001518580.1) and WCU_RS18315) | -
ACONTb: aconitase (half-reaction B, Isocitrate hydro-lyase) | cis-Aconitate + H2O <=> Isocitrate | cytosol | 4.2.1.3 | WCU_RS00415 or ((WCU_RS18315 or WP_001518580.1) and WCU_RS18315) | -
ICDHxi: isocitrate dehydrogenase NAD irreversible | Isocitrate + NAD+ => 2-Oxoglutarate + CO2 + NADH | cytosol | - | - | -
r0163c: 2-oxoglutarate dehydrogenase | 2-Oxoglutarate + H+ + Thiamine diphosphate => 3-Carboxy-1-hydroxypropyl-ThPP + CO2 | cytosol | 1.2.4.2 | 1169334.3.4280_11.peg or 1169334.3.4281_12.peg or 1169334.3.4282_13.peg or 1169334.3.5031_13.peg or 1169334.3.514_11.peg or 1169334.3.515_12.peg | -
3CARLPDH: 3-Carboxy-1-hydroxypropyl-ThPP:lipoamide | 3-Carboxy-1-hydroxypropyl-ThPP + lipoamide <=> S-Succinyldihydrolipoamide + Thiamine diphosphate | cytosol | 1.2.4.2 | 1169334.3.4280_11.peg or 1169334.3.4281_12.peg or 1169334.3.4282_13.peg or 1169334.3.5031_13.peg or 1169334.3.514_11.peg or 1169334.3.515_12.peg | -
ICDHy: Isocitrate Dehydrogenase (NADP) | Isocitrate + NADP+ => 2-Oxoglutarate + CO2 + NADPH | cytosol | 1.1.1.42 | 1169334.3.1023_7.peg or 1169334.3.1092_7.peg | -
ICL: Isocitrate lyase | Isocitrate => glyoxylate + Succinate | cytosol | 4.1.3.1 | 1169334.3.4231_41.peg | -
SUCD1i: succinate dehydrogenase | FAD + Succinate => FADH2 + Fumarate | cytosol | - | - | -
FRD2: fumarate reductase | Fumarate + Menaquinol 8 => Menaquinone 8 + Succinate | cytosol | 1.3.99.1 | 1169334.3.4547_26.peg or 1169334.3.4548_24.peg | -
MDH3: Malate dehydrogenase (menaquinone 8 as acceptor) | L-malate + Menaquinone 8 => Menaquinol 8 + Oxaloacetate | cytosol | 1.1.5.4 | 1169334.3.2176_40.peg | -
MDH: Malate Dehydrogenase | L-malate + NAD+ <=> H+ + NADH + Oxaloacetate | cytosol | 1.1.1.299, 1.1.1.37 | 1169334.3.3020_38.peg or 1169334.3.3240_38.peg or 1169334.3.4286_38.peg or 1169334.3.586_38.peg | -
OAACLi: ITP oxaloacetate carboxy lyase adding ITP phosphoenolpyruvate forming, irreversible | ITP(3-) + Oxaloacetate => CO2 + IDP(3-) + Phosphoenolpyruvate | cytosol | - | WCU_RS06000 | -
OAASr: Oxaloacetate synthase, reversible | Citrate + CoA + H+ <=> Acetyl-CoA + H2O + Oxaloacetate | cytosol | 2.3.3.1, 2.3.3.3, 4.1.3.7 | 1169334.3.508.peg | -
PPCK: phosphoenolpyruvate carboxykinase | ATP + Oxaloacetate => ADP + CO2 + Phosphoenolpyruvate | cytosol | 4.1.1.49 | WCU_RS07210 | -
SUCDimq: succinate dehydrogenase (irreversible) (menaquinone8) | Menaquinone 8 + Succinate => Fumarate + Menaquinol 8 | cytosol | - | 1169334.3.510_29.peg or 1169334.3.511_33.peg | -
FRD3: fumarate reductase | 2-Demethylmenaquinol 8 + Fumarate => 2-Demethylmenaquinone 8 + Succinate | cytosol | 1.3.99.1 | 1169334.3.4547_26.peg or 1169334.3.4548_24.peg | -
SUCDi: succinate dehydrogenase (irreversible) | Ubiquinone-8 + Succinate => Fumarate + Ubiquinol-8 | cytosol | 1.3.5.2 | 1169334.3.510_29.peg or 1169334.3.511_33.peg | -
FRD7: fumarate reductase | Fumarate + Ubiquinol-8 => Ubiquinone-8 + Succinate | cytosol | 1.3.99.1 | - | -
SUCOAS: succinyl-CoA synthetase (ADP-forming) | ATP + CoA + Succinate <=> ADP + phosphate + Succinyl-CoA | cytosol | 6.2.1.5 | 1169334.3.4283_21.peg or 1169334.3.4284_20.peg or 1169334.3.516_21.peg or 1169334.3.517_20.peg | -
r0556ci: succinyl-CoA:enzyme N6-(dihydrolipoyl)lysine S-succinyltransferase, irreversible | dihydrolipoamide + Succinyl-CoA => S-Succinyldihydrolipoamide + CoA | cytosol | - | 1169334.3.4280_11.peg or 1169334.3.4281_12.peg or 1169334.3.4282_13.peg or 1169334.3.5031_13.peg or 1169334.3.514_11.peg or 1169334.3.515_12.peg | -
FUM: Fumarase | Fumarate + H2O <=> L-malate | cytosol | 4.2.1.2 | 1169334.3.1474_36.peg or 1169334.3.1475_34.peg or 1169334.3.4369_35.peg or 1169334.3.4533_36.peg | -
MALFADOi: (S)-Malate:FAD oxidoreductase, irreversible | FAD + L-malate => FADH2 + Oxaloacetate | cytosol | - | WP_000758048.1 or WCU_RS13860 | -
MDH2: Malate dehydrogenase (ubiquinone 8 as acceptor) | L-malate + Ubiquinone-8 => Oxaloacetate + Ubiquinol-8 | cytosol | 1.1.5.4 | 1169334.3.2176_40.peg | -
ME1: malic enzyme (NAD) | L-malate + NAD+ => CO2 + NADH + Pyruvate | cytosol | 1.1.1.38 | WP_000433464.1 or WCU_RS17615 | -
CITL: Citrate Lyase | Citrate => Acetate + Oxaloacetate | cytosol | 4.1.3.6 | WCU_RS22075 or WCU_RS22080 or WCU_RS22070 | -
SUCD4: succinate dehyrdogenase | FADH2 + Ubiquinone-8 <=> FAD + Ubiquinol-8 | cytosol | 1.3.99.1 | ((WCU_RS21640 or WCU_RS02670 or WCU_RS02420 or WP_000775540.1) and (WCU_RS02675 or WCU_RS21635)) or WCU_RS21650 or WCU_RS21645 | -